Escherichia coli str. K-12 substr. MG1655 (brsynth/rpExtractSink): seed:Pyruvate metabolism II/ acetyl-CoA, acetogenesis from pyruvate/Acetaldehyde to AcetylCoA
Organism: Escherichia coli K-12
5 reactions and 9 genes.
The model file names no subsystems; reactions are grouped by the subsystem or pathway that their identifiers have in BiGG, VMH, KEGG or MetaCyc, so a group may be only a fragment of its pathway.

- CoA + acetaldehyde + NAD(+) <=> H(+) + NADH + acetyl-CoA in the cytoplasm. R60B0BE3 (EC 1.2.1.10), encoded by ACDH_ECOLI or ADHE_ECOLI.
- CoA + acetyl phosphate <=> acetyl-CoA + phosphate in the cytoplasm. REA1C9317 (EC 2.3.1.8), encoded by EUTD_ECOLI or PTA_ECOLI.
- H2O + acetaldehyde + NAD(+) => 2 H(+) + NADH + acetate in the cytoplasm. R65796506 (EC 1.2.1.3, 1.2.1.5), encoded by PUUC_ECOLI.
- CoA + acetate + ATP => diphosphate + AMP + acetyl-CoA in the cytoplasm. R3662C7FC (EC 6.2.1.1), encoded by ACSA_ECOLI.
- acetate + ATP <=> acetyl phosphate + ADP in the cytoplasm. R3E60B554 (EC 2.7.2.1, 2.7.2.15), encoded by ACKA_ECOLI or PURT_ECOLI or TDCD_ECOLI.